filtered-Reactions.tbl (DriesClose/Validation-PaRMMoSaHN): L-tyrosine degradation V (Stickland reaction)
Organism: an organism or community that the file does not name
11 reactions and 17 genes.

- 2-Oxoglutarate + L-Tryptophan <=> L-Glutamate + Indolepyruvate in the cytosol. L-Tryptophan:2-oxoglutarate aminotransferase (EC 2.6.1.1, 2.6.1.57, 2.6.1.27), encoded by NOEMGP_12130 or NOEMGP_22015.
- 2-Oxoglutarate + 5-Hydroxy-L-tryptophan <=> L-Glutamate + 5-Hydroxyindolepyruvate in the cytosol. 5-Hydroxy-L-tryptophan:2-oxoglutarate aminotransferase (EC 2.6.1.1, 2.6.1.57, 2.6.1.27), encoded by NOEMGP_12130 or NOEMGP_22015.
- H+ + PLCT + Cinnamoyl-CoA => (E)-Cinnamate + (R)-Phenyllactyl-CoA in the cytosol. (E)-cinnamoyl-CoA:(R)-phenyllactate CoA-transferase (EC 2.8.3.17), encoded by NOEMGP_09950 or NOEMGP_15030.
- (E)-Cinnamate + ETF-Reduced => H+ + ETF-Oxidized + Phenylpropanoate in the cytosol. 3-(aryl)acrylate reductase (EC 1.3.8.15), encoded by NOEMGP_08315 or NOEMGP_09935 or NOEMGP_10630 or NOEMGP_10690 or NOEMGP_13935.
- (R)-Phenyllactyl-CoA => H+ + H2O + Cinnamoyl-CoA in the cytosol. (R)-3-(aryl)lactoyl-CoA dehydratase (EC 4.2.1.175), encoded by (NOEMGP_09940 or NOEMGP_14200 or NOEMGP_15020 or NOEMGP_18340) and (NOEMGP_09945 or NOEMGP_14195 or NOEMGP_15025 or NOEMGP_18335).
- (R)-3-(indol-3-yl)lactoyl-CoA => H2O + (E)-3-(indol-3-yl)acryloyl-CoA in the cytosol. (R)-3-(aryl)lactoyl-CoA dehydratase (EC 4.2.1.175), encoded by (NOEMGP_09940 or NOEMGP_14200 or NOEMGP_15020 or NOEMGP_18340) and (NOEMGP_09945 or NOEMGP_14195 or NOEMGP_15025 or NOEMGP_18335).
- (E)-3-(indol-3-yl)acryloyl-CoA + Indolelactate <=> (R)-3-(indol-3-yl)lactoyl-CoA + (2E)-3-(1H-indol-3-yl)prop-2-enoate in the cytosol. 3-(aryl)acryloyl-CoA:(R)-3-(aryl)lactate CoA-transferase (EC 2.8.3.17), encoded by NOEMGP_09950 or NOEMGP_15030.
- ETF-Reduced + (2E)-3-(1H-indol-3-yl)prop-2-enoate => H+ + ETF-Oxidized + 3-(1H-indol-3-yl)propanoate in the cytosol. 3-(aryl)acrylate reductase (EC 1.3.8.15), encoded by NOEMGP_08315 or NOEMGP_09935 or NOEMGP_10630 or NOEMGP_10690 or NOEMGP_13935.
- (2R)-2-hydroxy-3-(4-hydroxyphenyl)propanoyl-CoA => H2O + 4-Coumaroyl-CoA in the cytosol. (R)-3-(aryl)lactoyl-CoA dehydratase (EC 4.2.1.175), encoded by (NOEMGP_09940 or NOEMGP_14200 or NOEMGP_15020 or NOEMGP_18340) and (NOEMGP_09945 or NOEMGP_14195 or NOEMGP_15025 or NOEMGP_18335).
- 4-Coumaroyl-CoA + (R)-3-(4-Hydroxyphenyl)lactate <=> 4-Coumarate + (2R)-2-hydroxy-3-(4-hydroxyphenyl)propanoyl-CoA in the cytosol. 3-(aryl)acryloyl-CoA:(R)-3-(aryl)lactate CoA-transferase (EC 2.8.3.17), encoded by NOEMGP_09950 or NOEMGP_15030.
- 4-Coumarate + ETF-Reduced => H+ + ETF-Oxidized + Phloretate in the cytosol. 3-(aryl)acrylate reductase (EC 1.3.8.15), encoded by NOEMGP_08315 or NOEMGP_09935 or NOEMGP_10630 or NOEMGP_10690 or NOEMGP_13935.

Genes: NOEMGP_12130, NOEMGP_22015, NOEMGP_09950, NOEMGP_15030, NOEMGP_08315, NOEMGP_09935, NOEMGP_10630, NOEMGP_10690, NOEMGP_13935, NOEMGP_09940, NOEMGP_14200, NOEMGP_15020, NOEMGP_18340, NOEMGP_09945, NOEMGP_14195, NOEMGP_15025, NOEMGP_18335